A KEGG organism pathway
Organism: Metamycoplasma canadense (Prokaryotes > Bacteria > Mycoplasmatota > Metamycoplasma)
Projected from a reference pathway through KEGG orthologs, so not all of it need apply to this organism.
Only part of this genome's gene assignments is listed here.

Reactions
  alpha-D-Glucose 6-phosphate <=> D-Fructose 6-phosphate (R13199, EC 5.3.1.9). Catalysed by glucose-6-phosphate isomerase: pgi (MCAN360_0296).

This pathway is Biosynthesis of nucleotide sugars - Metamycoplasma canadense.
KEGG pathway mcan01250
Class: Pathway map
